Methionine Metabolism in an organism or community that the file does not name
Subsystem of agita_genomic (mishakula-group/Dechloromonas_agitata_GSM), a genome-scale metabolic model of an organism or community that the file does not name. It holds 11 reactions and 9 genes.
The model file names no subsystems; reactions are grouped by the subsystem or pathway that their identifiers have in BiGG, VMH, KEGG or MetaCyc, so a group may be only a fragment of its pathway.

- O-Acetyl-L-homoserine0 [agitata_c] + H2S0 [agitata_c] + 0.01 agitata_AHHST_agitata_c upper bound [fraction_reaction] -> Acetate0 [agitata_c] + Homocysteine0 [agitata_c]. O-acetyl-L-homoserine:hydrogen sulfide S-(3-amino-3-carboxypropyl)transferase (EC 2.5.1.49), encoded by agitata_NZ_KI912532_1_3148521_3149789 or agitata_NZ_KI912532_1_90065_88902. KEGG R01287; MetaNetX MNXR95631.
- 5-Methyltetrahydrofolate0 [agitata_c] + Homocysteine0 [agitata_c] + 0.01 agitata_METS_agitata_c upper bound [fraction_reaction] -> L-Methionine0 [agitata_c] + Tetrahydrofolate0 [agitata_c]. 5-Methyltetrahydrofolate:L-homocysteine S-methyltransferase (EC 2.1.1.13), encoded by agitata_NZ_KI912532_1_830171_833677. KEGG R00946; MetaNetX MNXR101481.
- ATP0 [agitata_c] + H2O0 [agitata_c] + L-Methionine0 [agitata_c] + 0.01 agitata_MATm_agitata_c upper bound [fraction_reaction] -> S-Adenosyl-L-methionine0 [agitata_c] + H+0 [agitata_c] + Phosphate0 [agitata_c] + PPi0 [agitata_c]. ATP:L-methionine S-adenosyltransferase (EC 2.5.1.6, 2.4.2.13), encoded by agitata_NZ_KI912532_1_660036_661193. KEGG R00177; MetaNetX MNXR101407.
- S-Adenosyl-L-methionine0 [agitata_c] + 0.01 agitata_ACPCS_agitata_c upper bound [fraction_reaction] <-> 1-Aminocyclopropane-1arboxylate0 [agitata_c] + 5-Methylthioadenosine0 [agitata_c] + H+0 [agitata_c] + 0.01 agitata_ACPCS_agitata_c lower bound [fraction_reaction]. S-adenosyl-L-methionine methylthioadenosine-lyase (1-aminocyclopropane-1-carboxylate-forming) (EC 4.4.1.14), encoded by agitata_NZ_KI912532_1_1822284_1823429. KEGG R00179; MetaNetX MNXR95394.
- H2O0 [agitata_c] + L-Methionine0 [agitata_c] + 0.01 agitata_METGL_agitata_c upper bound [fraction_reaction] -> 2-Oxobutyrate0 [agitata_c] + MTTL0 [agitata_c] + NH30 [agitata_c]. L-methionine methanethiol-lyase (deaminating;2-oxobutanoate-forming) (EC 4.4.1.11), encoded by agitata_NZ_KI912532_1_3148536_3149792 or agitata_NZ_KI912532_1_89993_88911. KEGG R00654; MetaNetX MNXR101474.
- O-Acetyl-L-homoserine0 [agitata_c] + MTTL0 [agitata_c] + 0.01 agitata_AHSERL_agitata_c upper bound [fraction_reaction] -> Acetate0 [agitata_c] + H+0 [agitata_c] + L-Methionine0 [agitata_c]. O-acetyl-L-homoserine:methanethiol 3-amino-3-carboxypropyltransferase (EC 2.5.1.49), encoded by agitata_NZ_KI912532_1_3148521_3149789 or agitata_NZ_KI912532_1_90065_88902. KEGG R00651; MetaNetX MNXR95634.
- 4-methylthio 2-oxobutyrate0 [agitata_c] + L-Glutamate0 [agitata_c] + 0.01 agitata_ARAT_agitata_c upper bound [fraction_reaction] <-> 2-Oxoglutarate0 [agitata_c] + L-Methionine0 [agitata_c] + 0.01 agitata_ARAT_agitata_c lower bound [fraction_reaction]. R07396 (EC 2.6.1.57), encoded by agitata_NZ_KI912532_1_2686672_2685488. KEGG R07396; MetaNetX MNXR95923.
- Homocysteine0 [agitata_c] + 5-Methyltetrahydropteroyltri-L-glutamate0 [agitata_c] + 0.01 agitata_MHPGLUT_agitata_c upper bound [fraction_reaction] -> Tetrahydropteroyltri-L-glutamate0 [agitata_c] + L-Methionine0 [agitata_c]. 5-Methyltetrahydropteroyltri-L-glutamate:L-homocysteine S-methyltransferase (EC 2.1.1.14), no gene assigned. KEGG R04405; MetaNetX MNXR101555.
- H2S0 [agitata_c] + O-Succinyl-L-homoserine0 [agitata_c] + 0.01 agitata_SHSL2_agitata_c upper bound [fraction_reaction] <-> Homocysteine0 [agitata_c] + Succinate0 [agitata_c] + 0.01 agitata_SHSL2_agitata_c lower bound [fraction_reaction]. O4-succinyl-L-homoserine:hydrogen sulfide S-(3-amino-3-carboxypropyl)transferase (EC 2.5.1.48), encoded by agitata_NZ_KI912532_1_90065_88902. KEGG R01288; MetaNetX MNXR104382.
- S-Adenosyl-homocysteine0 [agitata_c] + H2O0 [agitata_c] + 0.01 agitata_ADSHm_agitata_c upper bound [fraction_reaction] <-> Adenosine0 [agitata_c] + Homocysteine0 [agitata_c] + 0.01 agitata_ADSHm_agitata_c lower bound [fraction_reaction]. S-Adenosyl-L-homocysteine hydrolase, no gene assigned. KEGG R00192; MetaNetX MNXR95492.
- L-Homoserine0 [agitata_c] + Succinyl-CoA0 [agitata_c] + 0.01 agitata_HSST_agitata_c upper bound [fraction_reaction] -> CoA0 [agitata_c] + O-Succinyl-L-homoserine0 [agitata_c]. Succinyl-CoA:L-homoserine O-succinyltransferase (EC 2.3.1.46), encoded by agitata_NZ_KI912532_1_716283_717401. KEGG R01777; MetaNetX MNXR100741.

Genes: agitata_NZ_KI912532_1_660036_661193, agitata_NZ_KI912532_1_1822284_1823429, agitata_NZ_KI912532_1_3148521_3149789, agitata_NZ_KI912532_1_90065_88902, agitata_NZ_KI912532_1_3148536_3149792, agitata_NZ_KI912532_1_89993_88911, agitata_NZ_KI912532_1_830171_833677, agitata_NZ_KI912532_1_716283_717401, agitata_NZ_KI912532_1_2686672_2685488